EMBL GEMs Intestinimonas butyriciproducens AF211: Alternate Carbon Metabolism
Organism: Intestinimonas butyriciproducens AF211
90 reactions and 80 genes.
The model file names no subsystems; reactions are grouped by the subsystem or pathway that their identifiers have in BiGG, VMH, KEGG or MetaCyc, so a group may be only a fragment of its pathway.

1. Acetyl-CoA:acetoacetyl-CoA transferase (ACACCT), EC 2.8.3.8
   Acetoacetate + Acetyl-CoA → Acetoacetyl-CoA + Acetate  (cytosol)
   Genes: SRB521_RS13950 and WP_058118466.1

2. N-acetylmuramate 6-phosphate hydrolase (ACM6PH), EC 4.2.1.126
   N-acetylmuramate 6-phosphate + H2O → N-Acetyl-D-glucosamine 6-phosphate + D-Lactate  (cytosol)
   Genes: WP_033116495.1

3. N-acetylglucosamine-6-phosphate deacetylase (AGDC), EC 3.5.1.25
   N-Acetyl-D-glucosamine 6-phosphate + H2O → Acetate + D-Glucosamine 6-phosphate  (cytosol)
   Genes: WP_058118559.1

4. Glucosamine-6-phosphate deaminase (G6PDA), EC 3.5.99.6
   D-Glucosamine 6-phosphate + H2O → D-Fructose 6-phosphate + Ammonium  (cytosol)
   Genes: WP_058118089.1 or WP_058118562.1

5. N-acetylmannosamine 6-phosphate epimerase (AMANAPEr), EC 5.1.3.9
   N-Acetyl-D-mannosamine 6-phosphate ⇌ N-Acetyl-D-glucosamine 6-phosphate  (cytosol)
   Genes: WP_058118629.1

6. N-Acetylneuraminate lyase (ACNML), EC 4.1.3.3
   N-Acetylneuraminate → N-Acetyl-D-mannosamine + Pyruvate  (cytosol)
   Genes: SRB521_RS15295

7. N-acetyl-D-mannosamine kinase (AMANK), EC 2.7.1.60
   N-Acetyl-D-mannosamine + ATP → N-Acetyl-D-mannosamine 6-phosphate + ADP + H+  (cytosol)
   Genes: hprK

8. Methylisocitrate lyase (MCITL2), EC 4.1.3.30
   Methylisocitrate ⇌ Pyruvate + Succinate  (cytosol)

9. Propanoyl-CoA: succinate CoA-transferase (PPCSCT), EC 2.8.3.1
   Propanoyl-CoA + Succinate → Propionate (n-C3:0) + Succinyl-CoA  (cytosol)
   Genes: SRB521_RS13995

10. Acetate-CoA ligase (ADP-forming) (ACCOAL), EC 6.2.1.13
   ATP + CoA + Propionate (n-C3:0) → ADP + Phosphate + Propanoyl-CoA  (cytosol)

11. 2-methylcitrate synthase (MCITS), EC 2.3.3.5
   H2O + Oxaloacetate + Propanoyl-CoA → 2-Methylcitrate + CoA + H+  (cytosol)
   Genes: WP_058118699.1

12. Pyruvate synthase (POR3b)
   2-Oxobutanoate + CoA + Ferredoxin (oxidized form 4:2) ⇌ CO2 + H+ + Propanoyl-CoA + Ferredoxin (reduced form 4:2)  (cytosol)

13. 3-methyl-2-oxopentanoate dehydrogenase (ferredoxin) (VOR3b)
   (S)-3-Methyl-2-oxopentanoate + CoA + Ferredoxin (oxidized form 4:2) ⇌ CO2 + H+ + 2-Methylbutanoyl-CoA + Ferredoxin (reduced form 4:2)  (cytosol)

14. Phosphate acetyltransferase (PTA2), EC 2.3.1.8
   Phosphate + Propanoyl-CoA → CoA + Propanoyl phosphate  (cytosol)
   Genes: WP_033118802.1

15. Propionate kinase (PPAKr), EC 2.7.2.15
   ADP + Propanoyl phosphate ⇌ ATP + Propionate (n-C3:0)  (cytosol)
   Genes: WP_058117328.1

16. Methylmalonyl-CoA mutase (MMM)
   Succinyl-CoA → (S)-Methylmalonyl-CoA  (cytosol)
   Genes: WP_058117045.1

17. Methylmalonyl-CoA decarboxylase (MMCD), EC 4.1.1.9
   H+ + (S)-Methylmalonyl-CoA → CO2 + Propanoyl-CoA  (cytosol)

18. Methylmalonyl-CoA epimerase (MME), EC 5.1.99.1
   (R)-Methylmalonyl-CoA ⇌ (S)-Methylmalonyl-CoA  (cytosol)
   Genes: mce

19. Methylmalonyl-CoA mutase (MMM2), EC 5.4.99.2
   Succinyl-CoA → (R)-Methylmalonyl-CoA  (cytosol)
   Genes: WP_058117045.1 or (WP_058117045.1 and WP_058117046.1)

20. Adenosine hydrolase (ADNUC), EC 3.2.2.8
   Adenosine + H2O → Adenine + D-Ribose  (cytosol)
   Genes: WP_033118689.1

21. Ribokinase (RBK), EC 2.7.1.15
   ATP + D-Ribose → ADP + H+ + Alpha-D-Ribose 5-phosphate  (cytosol)
   Genes: WP_058116966.1 or WP_058118157.1

22. Alcohol dehydrogenase (glycerol) (ALCD19), EC 1.1.1.72
   D-Glyceraldehyde + H+ + NADH ⇌ Glycerol + NAD+  (cytosol)
   Genes: WP_058117001.1

23. Glycerol dehydrogenase (GLYCDx), EC 1.1.1.6
   Glycerol + NAD+ → Dihydroxyacetone + H+ + NADH  (cytosol)
   Genes: WP_058116960.1

24. Glycerol kinase (GLYK), EC 2.7.1.30
   ATP + Glycerol → ADP + Glycerol 3-phosphate + H+  (cytosol)
   Genes: WP_033119400.1

25. Glycerol-3-phosphate dehydrogenase (NADP) (G3PD2), EC 1.1.1.94
   Glycerol 3-phosphate + NADP+ ⇌ Dihydroxyacetone phosphate + H+ + NADPH  (cytosol)
   Genes: WP_033117237.1

26. Alkaline phosphatase (ALKP), EC 3.1.3.2
   Dihydroxyacetone phosphate + H2O → Dihydroxyacetone + Phosphate  (cytosol)
   Genes: WP_058118044.1

27. Tagatose-bisphosphate aldolase (TGBPA), EC 4.1.2.40
   D-Tagatose 1,6-biphosphate ⇌ Dihydroxyacetone phosphate + Glyceraldehyde 3-phosphate  (cytosol)

28. Alcohol dehydrogenase (butanol) (ALCD4), EC 1.1.1, 1.1.1.-
   NAD+ + Butanol ⇌ Butanal + H+ + NADH  (cytosol)
   Genes: WP_058117001.1

29. Allantoate amidohydrolase (ALLTAMH), EC 3.5.3.9
   Allantoate + 2 H+ + 2 H2O → CO2 + 2 Ammonium + (-)-Ureidoglycolate  (cytosol)
   Genes: WP_058118571.1

30. Altronate hydrolase (ALTRH), EC 4.2.1.7
   D-Altronate → 2-Dehydro-3-deoxy-D-gluconate + H2O  (cytosol)
   Genes: WP_058116876.1

31. 2-dehydro-3-deoxygluconokinase (DDGLK), EC 2.7.1.45
   2-Dehydro-3-deoxy-D-gluconate + ATP → 2-Dehydro-3-deoxy-D-gluconate 6-phosphate + ADP + H+  (cytosol)
   Genes: WP_058117154.1

32. L-fucose isomerase (ARABDI), EC 5.3.1.3
   D Arabinose ⇌ D-Ribulose  (cytosol)
   Genes: WP_058116813.1

33. Arginine deiminase (ARGDr), EC 3.5.3.6
   L-Arginine + H2O → L-Citrulline + Ammonium  (cytosol)
   Genes: WP_058118180.1

34. Acetyl-CoA:butyrate-CoA transferase (BUTCT), EC 2.8.3.8
   Acetyl-CoA + Butyrate (n-C4:0) → Acetate + Butanoyl-CoA  (cytosol)
   Genes: SRB521_RS13950 and WP_058118466.1

35. Fatty acid oxidation (Butanoyl-CoA ) (FAO4)
   Butanoyl-CoA + FAD + H2O + NAD+ → Acetoacetyl-CoA + FADH2 + H+ + NADH  (cytosol)

36. 3,5-cyclic-nucleotide phosphodiesterase (CDGUNPD)
   H2O + Cyclic diguanosine monophosphate → H+ + 5-Phosphoguanylyl(3->5)guanosine  (cytosol)
   Genes: SRB521_RS01480 or WP_058116955.1 or WP_058117511.1 or WP_058117519.1 or WP_058118754.1

37. Cytidine hydrolase (CYTDH), EC 3.2.2.8
   Cytidine + H2O → Cytosine + D-Ribose  (cytosol)
   Genes: WP_033118689.1

38. Deoxyribokinase (DRBK), EC 2.7.1.15
   ATP + Deoxyribose → 2-Deoxy-D-ribose 5-phosphate + ADP + H+  (cytosol)
   Genes: WP_058116966.1

39. Deoxyribose-phosphate aldolase (DRPA), EC 4.1.2.4
   2-Deoxy-D-ribose 5-phosphate → Acetaldehyde + Glyceraldehyde 3-phosphate  (cytosol)
   Genes: WP_058117770.1

40. Aldehyde dehydrogenase (acetaldehyde, NAD) (ALDD2x), EC 1.2.1.5
   Acetaldehyde + H2O + NAD+ → Acetate + 2 H+ + NADH  (cytosol)
   Genes: WP_058118775.1 or WP_082636114.1 or (WP_058118775.1 and WP_082636114.1)

41. Phosphopentomutase 2 (deoxyribose) (PPM2), EC 5.4.2.7
   2-Deoxy-D-ribose 1-phosphate ⇌ 2-Deoxy-D-ribose 5-phosphate  (cytosol)

42. Beta-fructofuranosidase (FFSD), EC 3.2.1.26
   H2O + Sucrose 6-phosphate → D-Fructose + D-Glucose 6-phosphate  (cytosol)
   Genes: SRB521_RS09030

43. Hexokinase (D-fructose:ATP) (HEX7), EC 2.7.1.4
   ATP + D-Fructose → ADP + D-Fructose 6-phosphate + H+  (cytosol)
   Genes: WP_033118704.1 or SRB521_RS14865

44. Fructoselysine phosphate deglycase (FRULYSDG)
   Fructoselysine Phosphate + H2O ⇌ D-Glucose 6-phosphate + L-Lysine  (cytosol)
   Genes: WP_058117269.1

45. Phosphoglucomutase (PGMT), EC 5.4.2.5
   D-Glucose 1-phosphate ⇌ D-Glucose 6-phosphate  (cytosol)
   Genes: WP_033116679.1 or gpmI or SRB521_RS15605

46. Formyl-CoA Transferase (FORCT), EC 2.8.3.16
   Formyl-CoA + Oxalate ⇌ Formate + Oxalyl-CoA  (cytosol)
   Genes: SRB521_RS09325

47. Fructoselysine 3-epimerase (FRULYSE)
   Psicoselysine ⇌ Fructoselysine  (cytosol)
   Genes: WP_058117268.1

48. Fructoselysine Kinase (FRULYSK)
   ATP + Fructoselysine → ADP + Fructoselysine Phosphate + H+  (cytosol)
   Genes: WP_058117267.1

49. Galactarate dehydratase (GALCTD), EC 4.2.1.42
   D-Galactarate → 5-Dehydro-4-deoxy-D-glucarate + H2O  (cytosol)

50. 5-dehydro-4-deoxyglucarate aldolase (GLCRAL), EC 4.1.2.20
   5-Dehydro-4-deoxy-D-glucarate → 2-Hydroxy-3-oxopropanoate + Pyruvate  (cytosol)
   Genes: WP_082636144.1

51. Hydroxypyruvate isomerase (HPYRI), EC 5.3.1.22
   Hydroxypyruvate ⇌ 2-Hydroxy-3-oxopropanoate  (cytosol)

52. A-galactosidase (melibiose) (GALS3), EC 3.2.1.22
   H2O + Melibiose → D-Galactose + D-Glucose  (cytosol)
   Genes: WP_058116839.1

53. Galactokinase (GALKr), EC 2.7.1.6
   ATP + D-Galactose ⇌ ADP + Alpha-D-Galactose 1-phosphate + H+  (cytosol)
   Genes: WP_058118085.1

54. UDPglucose--hexose-1-phosphate uridylyltransferase (UGLT), EC 2.7.7.12
   Alpha-D-Galactose 1-phosphate + UDPglucose ⇌ D-Glucose 1-phosphate + UDPgalactose  (cytosol)

55. Maltodextrin phosphorylase (maltopentaose) (MLTP1), EC 2.4.1.1
   Maltopentaose + Phosphate ⇌ D-Glucose 1-phosphate + Maltotetraose  (cytosol)
   Genes: WP_058118440.1

56. Maltodextrin phosphorylase (maltohexaose) (MLTP2), EC 2.4.1.1
   Maltohexaose + Phosphate ⇌ D-Glucose 1-phosphate + Maltopentaose  (cytosol)
   Genes: WP_058118440.1

57. Maltodextrin phosphorylase (maltoheptaose) (MLTP3), EC 2.4.1.1
   Maltoheptaose + Phosphate ⇌ D-Glucose 1-phosphate + Maltohexaose  (cytosol)
   Genes: WP_058118440.1

58. Amylomaltase (maltohexaose) (AMALT4), EC 2.4.1.25
   Maltose + Maltohexaose → D-Glucose + Maltoheptaose  (cytosol)
   Genes: WP_058117563.1

59. Maltodextrin glucosidase (maltoheptaose) (MLTG5), EC 3.2.1.20
   H2O + Maltoheptaose → D-Glucose + Maltohexaose  (cytosol)
   Genes: WP_058116839.1

60. Maltodextrin glucosidase (maltohexaose) (MLTG4), EC 3.2.1.20
   H2O + Maltohexaose → D-Glucose + Maltopentaose  (cytosol)
   Genes: WP_058116839.1

61. Amylomaltase (maltopentaose) (AMALT3), EC 2.4.1.25
   Maltose + Maltopentaose → D-Glucose + Maltohexaose  (cytosol)
   Genes: WP_058117563.1

62. Maltodextrin glucosidase (maltopentaose) (MLTG3), EC 3.2.1.74
   H2O + Maltopentaose → D-Glucose + Maltotetraose  (cytosol)
   Genes: WP_058116839.1

63. Amylomaltase (maltotetraose) (AMALT2), EC 2.4.1.25
   Maltose + Maltotetraose → D-Glucose + Maltopentaose  (cytosol)
   Genes: WP_058117563.1

64. Maltodextrin glucosidase (maltotetraose) (MLTG2)
   H2O + Maltotetraose → D-Glucose + Maltotriose  (cytosol)
   Genes: WP_058116839.1

65. Amylomaltase (maltotriose) (AMALT1), EC 2.4.1.25
   Maltose + Maltotriose → D-Glucose + Maltotetraose  (cytosol)
   Genes: WP_058117563.1

66. Maltodextrin glucosidase (maltotriose) (MLTG1), EC 3.2.1.20
   H2O + Maltotriose → D-Glucose + Maltose  (cytosol)
   Genes: WP_058116839.1

67. Maltose trehalose isomerase (MTI), EC 5.4.99.16
   Trehalose ⇌ Maltose  (cytosol)

68. UDPglucose 4-epimerase (UDPG4E), EC 5.1.3.2
   UDPglucose ⇌ UDPgalactose  (cytosol)
   Genes: WP_058117542.1 or WP_058117972.1 or WP_058118150.1 or WP_058118528.1

69. Galactitol-1-phosphate dehydrogenase (GLTPD), EC 1.1.1.251, 1.1.1.
   Galactitol 1-phosphate + NAD+ ⇌ H+ + NADH + D-Tagatose 6-phosphate  (cytosol)

70. Phosphofructokinase (PFK_2), EC 2.7.1.56
   ATP + D-Tagatose 6-phosphate → ADP + H+ + D-Tagatose 1,6-biphosphate  (cytosol)
   Genes: pfkA or SRB521_RS06905

71. Gluconokinase (GNK), EC 2.7.1.12
   ATP + D-Gluconate → 6-Phospho-D-gluconate + ADP + H+  (cytosol)
   Genes: WP_082636139.1

72. Glucuronate isomerase (D-glucuronate) (GUI1), EC 5.3.1.12
   D-Glucuronate ⇌ D-Fructuronate  (cytosol)
   Genes: WP_058116878.1 or WP_058117158.1

73. Mannonate oxidoreductase (MANAO), EC 1.1.1.57
   D-Mannonate + NAD+ ⇌ D-Fructuronate + H+ + NADH  (cytosol)
   Genes: WP_033118502.1

74. Glucuronate isomerase (D-galacturonate) (GUI2), EC 5.3.1.12
   D-Galacturonate ⇌ D-Tagaturonate  (cytosol)
   Genes: WP_058116878.1 or WP_058117158.1

75. Tagaturonate reductase (TAGURr), EC 1.1.1.58
   D-Altronate + NAD+ ⇌ H+ + NADH + D-Tagaturonate  (cytosol)
   Genes: WP_058116875.1

76. 3-hydroxyadipyl-CoA dehydrogenase (NAD+) (HADPCOADH3), EC 1.1.1.35
   (3S)-3-Hydroxyadipyl-CoA + NAD+ ⇌ H+ + NADH + 3-Oxoadipyl-CoA  (cytosol)
   Genes: WP_058118601.1

77. Hexokinase (D-mannose:ATP) (HEX4), EC 2.7.1.7
   ATP + D-Mannose → ADP + H+ + D-Mannose 6-phosphate  (cytosol)
   Genes: WP_058118081.1 or SRB521_RS14865

78. Phosphomannomutase (PMANM), EC 5.4.2.8
   D-Mannose 1-phosphate ⇌ D-Mannose 6-phosphate  (cytosol)
   Genes: WP_033116679.1 or WP_058118425.1 or WP_058118432.1

79. Hydroxypyruvate reductase (NADH) (HPYRRx), EC 1.1.1.81
   H+ + Hydroxypyruvate + NADH → (R)-Glycerate + NAD+  (cytosol)
   Genes: WP_058118230.1

80. Acetyl-CoA:hexanoate-CoA transferase (HXCT), EC 2.8.3.8
   Acetyl-CoA + Hexanoate (n-C6:0) → Acetate + Hexanoyl-CoA (n-C6:0CoA)  (cytosol)
   Genes: SRB521_RS13950 and WP_058118466.1

81. Ketoinositol reductase (INOSR)
   Myo-Inositol + NADP+ ⇌ H+ + NADPH + 2-Inosose  (cytosol)
   Genes: SRB521_RS14895 or WP_058118626.1

82. B-galactosidase (LACZ), EC 3.2.1.23
   H2O + Lactose → D-Galactose + D-Glucose  (cytosol)
   Genes: WP_058117160.1

83. Lacaldehyde reductase (S-propane-1,2-diol forming) (LCARS), EC 1.1.1.77
   H+ + L-Lactaldehyde + NADH ⇌ (S)-Propane-1,2-diol + NAD+  (cytosol)
   Genes: WP_058117001.1 or WP_082636114.1

84. Propanediol dehydratase (PPDD), EC 4.2.1.28
   (S)-Propane-1,2-diol → H2O + Propanal  (cytosol)
   Genes: WP_007494465.1 and WP_033116451.1 and WP_033116452.1

85. D-mannonate hydrolyase (MNNH), EC 4.2.1.8
   D-Mannonate → 2-Dehydro-3-deoxy-D-gluconate + H2O  (cytosol)
   Genes: uxuA or WP_058117157.1

86. Phosphoglycolate phosphatase (PGLYCP), EC 3.1.3.18
   2-Phosphoglycolate + H2O → Glycolate + Phosphate  (cytosol)
   Genes: WP_033117322.1 or WP_058117005.1 or WP_058117262.1 or WP_058117711.1

87. Sucrose hydrolyzing enzyme (SUCR), EC 3.2.1.48
   H2O + Sucrose → D-Fructose + D-Glucose  (cytosol)
   Genes: SRB521_RS09030

88. Uridine hydrolase (URIH), EC 3.2.2.3
   H2O + Uridine → D-Ribose + Uracil  (cytosol)
   Genes: WP_033118689.1

89. Xylose isomerase (XYLI1), EC 5.3.1.5
   D-Xylose ⇌ D-Xylulose  (cytosol)

90. Xylulokinase (XYLK), EC 2.7.1.17
   ATP + D-Xylulose → ADP + H+ + D-Xylulose 5-phosphate  (cytosol)
   Genes: WP_082636139.1